Cardiolipin Biosynthesis CL(i-13:0/20:0/22:0/i-24:0) (SMP0711874)

Organism: Rattus norvegicus
Category: Metabolite Pathway / Metabolic
Propagated by homology from SMP0246205

Description
Cardiolipin (CL) is an important component of the inner mitochondrial membrane where it constitutes about 20% of the total lipid composition. It is essential for the optimal function of numerous enzymes that are involved in mitochondrial energy metabolism (Wikipedia). Cardiolipin biosynthesis occurs mainly in the mitochondria, but there also exists an alternative synthesis route for CDP-diacylglycerol that takes place in the endoplasmic reticulum. This second route may supplement this pathway. All membrane-localized enzymes are coloured dark green in the image. First, dihydroxyacetone phosphate (or glycerone phosphate) from glycolysis is used by the cytosolic enzyme glycerol-3-phosphate dehydrogenase [NAD(+)] to synthesize sn-glycerol 3-phosphate. Second, the mitochondrial outer membrane enzyme glycerol-3-phosphate acyltransferase esterifies an acyl-group to the sn-1 position of sn-glycerol 3-phosphate to form 1-acyl-sn-glycerol 3-phosphate (lysophosphatidic acid or LPA). Third, the enzyme 1-acyl-sn-glycerol-3-phosphate acyltransferase converts LPA into phosphatidic acid (PA or 1,2-diacyl-sn-glycerol 3-phosphate) by esterifying an acyl-group to the sn-2 position of the glycerol backbone. PA is then transferred to the inner mitochondrial membrane to continue cardiolipin synthesis. Fourth, magnesium-dependent phosphatidate cytidylyltransferase catalyzes the conversion of PA into CDP-diacylglycerol. Fifth, CDP-diacylglycerol--glycerol-3-phosphate 3-phosphatidyltransferase synthesizes phosphatidylglycerophosphate (PGP). Sixth, phosphatidylglycerophosphatase and protein-tyrosine phosphatase dephosphorylates PGP to form phosphatidylglycerol (PG). Last, cardiolipin synthase catalyzes the synthesis of cardiolipin by transferring a phosphatidyl group from a second CDP-diacylglycerol to PG. It requires a divalent metal cation cofactor.

References
PMID 15057822, PMID 22673903, PMID 15489334, PMID 15632090